Folate biosynthesis - Staphylococcus xylosus C2a
KEGG pathway sxo00790
Organism: Staphylococcus xylosus C2a (Prokaryotes > Bacteria > Bacilli > Staphylococcus)
Derived from the reference map by orthology, which does not show that the pathway is active here.
Class: Metabolism > Metabolism of cofactors and vitamins

Tetrahydrofolate biosynthesis, GTP => THF (module M00126, complete in this genome)
1. GTP => Formamidopyrimidine nucleoside triphosphate. GTP + H2O <=> Formamidopyrimidine nucleoside triphosphate (R00428, EC 3.5.4.16). Catalysed by GTP cyclohydrolase IB: folE2 (SXYL_02295).
2. Formamidopyrimidine nucleoside triphosphate => 2,5-Diaminopyrimidine nucleoside triphosphate. Formamidopyrimidine nucleoside triphosphate + H2O <=> 2,5-Diaminopyrimidine nucleoside triphosphate + Formate (R05046, EC 3.5.4.16). Catalysed by GTP cyclohydrolase IB: folE2.
3. 2,5-Diaminopyrimidine nucleoside triphosphate <=> 2,5-Diamino-6-(5'-triphosphoryl-3',4'-trihydroxy-2'-oxopentyl)-amino-4-oxopyrimidine (R05048, EC 3.5.4.16). Catalysed by GTP cyclohydrolase IB: folE2.
4. 2,5-Diamino-6-(5'-triphosphoryl-3',4'-trihydroxy-2'-oxopentyl)-amino-4-oxopyrimidine => 7,8-Dihydroneopterin 3'-triphosphate. 7,8-Dihydroneopterin 3'-triphosphate + H2O <=> 2,5-Diamino-6-(5'-triphosphoryl-3',4'-trihydroxy-2'-oxopentyl)-amino-4-oxopyrimidine (R04639, EC 3.5.4.16). Catalysed by GTP cyclohydrolase IB: folE2.
5. 7,8-Dihydroneopterin 3'-triphosphate => Dihydroneopterin phosphate. Reaction R04638. No gene is listed for this step.
6. Dihydroneopterin phosphate => 7,8-Dihydroneopterin. Reaction R04621. No gene is listed for this step.
Alternative to steps 5-6: 7,8-Dihydroneopterin 3'-triphosphate => 7,8-Dihydroneopterin. 7,8-Dihydroneopterin 3'-triphosphate + 3 H2O <=> 7,8-Dihydroneopterin + 3 Orthophosphate (R04620, EC 3.1.3.1). Catalysed by alkaline phosphatase: phoB (SXYL_00635).
7. 7,8-Dihydroneopterin => 6-(Hydroxymethyl)-7,8-dihydropterin. 7,8-Dihydroneopterin <=> Glycolaldehyde + 6-(Hydroxymethyl)-7,8-dihydropterin (R03504, EC 4.1.2.25). Catalysed by 7,8-dihydroneopterin aldolase/epimerase/oxygenase: folB (SXYL_02415).
8. 6-(Hydroxymethyl)-7,8-dihydropterin => 6-Hydroxymethyl-7,8-dihydropterin diphosphate. ATP + 6-(Hydroxymethyl)-7,8-dihydropterin <=> AMP + 6-Hydroxymethyl-7,8-dihydropterin diphosphate (R03503, EC 2.7.6.3). Catalysed by 2-amino-4-hydroxy-6-hydroxymethyldihydropteridine diphosphokinase: folK (SXYL_02414).
9. From the product of step 7: 6-(Hydroxymethyl)-7,8-dihydropterin => Dihydropteroate. 6-(Hydroxymethyl)-7,8-dihydropterin + 4-Aminobenzoate <=> Dihydropteroate + H2O (R03066, EC 2.5.1.15). Catalysed by dihydropteroate synthase: folP (SXYL_02416).
10. From the product of step 8: 6-Hydroxymethyl-7,8-dihydropterin diphosphate => Dihydropteroate. 6-Hydroxymethyl-7,8-dihydropterin diphosphate + 4-Aminobenzoate <=> Diphosphate + Dihydropteroate (R03067, EC 2.5.1.15). Catalysed by dihydropteroate synthase: folP.
11. Dihydropteroate => Dihydrofolate. ATP + Dihydropteroate + L-Glutamate <=> ADP + Orthophosphate + Dihydrofolate (R02237, EC 6.3.2.12, 6.3.2.17). Catalysed by dihydrofolate synthase / folylpolyglutamate synthase: folC (SXYL_01203).
12. Dihydrofolate <=> Tetrahydrofolate. Tetrahydrofolate + NAD+ <=> Dihydrofolate + NADH + H+ (R00936, EC 1.5.1.3). Catalysed by dihydrofolate reductase: folA (SXYL_01417). Alternatively: Tetrahydrofolate + NADP+ <=> Dihydrofolate + NADPH + H+ (R00939, EC 1.5.1.3). Catalysed by dihydrofolate reductase: folA.

PreQ1 biosynthesis, GTP => 7-Aminomethyl-7-deazaguanine (module M00988, complete in this genome)
1. GTP => Formamidopyrimidine nucleoside triphosphate. Reaction R00428 (folE2), as in step 1 of module M00126.
2. Formamidopyrimidine nucleoside triphosphate => 2,5-Diaminopyrimidine nucleoside triphosphate. Reaction R05046 (folE2), as in step 2 of module M00126.
3. 2,5-Diaminopyrimidine nucleoside triphosphate => 2,5-Diamino-6-(5'-triphosphoryl-3',4'-trihydroxy-2'-oxopentyl)-amino-4-oxopyrimidine. Reaction R05048 (folE2), as in step 3 of module M00126.
4. 2,5-Diamino-6-(5'-triphosphoryl-3',4'-trihydroxy-2'-oxopentyl)-amino-4-oxopyrimidine => 7,8-Dihydroneopterin 3'-triphosphate. Reaction R04639 (folE2), as in step 4 of module M00126.
5. 7,8-Dihydroneopterin 3'-triphosphate => 6-Carboxy-5,6,7,8-tetrahydropterin. 7,8-Dihydroneopterin 3'-triphosphate + H2O <=> 6-Carboxy-5,6,7,8-tetrahydropterin + Acetaldehyde + Triphosphate (R09959, EC 4.1.2.50). Catalysed by 6-pyruvoyltetrahydropterin/6-carboxytetrahydropterin synthase: queD (SXYL_02140), SXYL_00321.
6. 6-Carboxy-5,6,7,8-tetrahydropterin => 7-Carboxy-7-carbaguanine. 6-Carboxy-5,6,7,8-tetrahydropterin <=> 7-Carboxy-7-carbaguanine + Ammonia (R10002, EC 4.3.99.3). Catalysed by 7-carboxy-7-deazaguanine synthase: queE (SXYL_02141).
7. 7-Carboxy-7-carbaguanine => 7-Cyano-7-carbaguanine. 2 ATP + Ammonia + 7-Carboxy-7-carbaguanine <=> 2 AMP + 2 Diphosphate + 7-Cyano-7-carbaguanine (R09978, EC 6.3.4.20). Catalysed by 7-cyano-7-deazaguanine synthase: queC (SXYL_02139).
8. 7-Cyano-7-carbaguanine => 7-Aminomethyl-7-carbaguanine. 7-Aminomethyl-7-carbaguanine + 2 NADP+ <=> 7-Cyano-7-carbaguanine + 2 NADPH + 2 H+ (R07605, EC 1.7.1.13). Catalysed by 7-cyano-7-deazaguanine reductase: queF (SXYL_02121).

Molybdenum cofactor biosynthesis, GTP => molybdenum cofactor (module M00880, complete in this genome)
1. GTP => (8S)-3',8-Cyclo-7,8-dihydroguanosine 5'-triphosphate. GTP + S-Adenosyl-L-methionine + Reduced acceptor <=> (8S)-3',8-Cyclo-7,8-dihydroguanosine 5'-triphosphate + 5'-Deoxyadenosine + L-Methionine + Acceptor (R09394, EC 4.1.99.22). Catalysed by GTP 3',8-cyclase: moaA (SXYL_00687).
2. (8S)-3',8-Cyclo-7,8-dihydroguanosine 5'-triphosphate => Precursor Z. (8S)-3',8-Cyclo-7,8-dihydroguanosine 5'-triphosphate + H2O <=> Precursor Z + Diphosphate (R11372, EC 4.6.1.17). Catalysed by cyclic pyranopterin monophosphate synthase: moaC (SXYL_00681).
3. Precursor Z => Molybdopterin. Precursor Z + 2 Thiocarboxy-[sulfur-carrier protein] <=> Molybdopterin + 2 Sulfur-carrier protein (R09395, EC 2.8.1.12). Catalysed by molybdopterin synthase catalytic subunit: moaE (SXYL_00684).
4. Molybdopterin => Adenylated molybdopterin. ATP + Molybdopterin <=> Diphosphate + Adenylated molybdopterin (R09726, EC 2.7.7.75). Catalysed by molybdopterin adenylyltransferase: moaB (SXYL_00680).
5. Adenylated molybdopterin => Molybdoenzyme molybdenum cofactor. Adenylated molybdopterin + Molybdate <=> Molybdoenzyme molybdenum cofactor + AMP + H2O (R09735, EC 2.10.1.1). Catalysed by molybdopterin molybdotransferase: moeA (SXYL_00682).

Further reactions
GTP => 2,5-Diamino-6-(5-phospho-D-ribosylamino)pyrimidin-4(3H)-one. GTP + 4 H2O <=> Formate + 2,5-Diamino-6-(5-phospho-D-ribosylamino)pyrimidin-4(3H)-one + 2 Orthophosphate (R00425, EC 3.5.4.25). Catalysed by 3,4-dihydroxy 2-butanone 4-phosphate synthase / GTP cyclohydrolase II: ribBA (SXYL_01099).
7,8-Dihydroneopterin 3'-triphosphate => 6-Pyruvoyltetrahydropterin. 7,8-Dihydroneopterin 3'-triphosphate <=> 6-Pyruvoyltetrahydropterin + Triphosphate (R04286, EC 4.2.3.12). Catalysed by 6-pyruvoyltetrahydropterin/6-carboxytetrahydropterin synthase: queD, SXYL_00321.
7,8-Dihydroneopterin => 7,8-Dihydroxanthopterin. 7,8-Dihydroneopterin + Oxygen <=> 7,8-Dihydroxanthopterin + Formate + Glycolaldehyde (R11037, EC 1.13.11.81). Catalysed by 7,8-dihydroneopterin aldolase/epimerase/oxygenase: folB.
7,8-Dihydroneopterin <=> 7,8-Dihydromonapterin (R11073, EC 5.1.99.8). Catalysed by 7,8-dihydroneopterin aldolase/epimerase/oxygenase: folB.
Dihydrofolate <=> Folate. Dihydrofolate + NAD+ <=> Folate + NADH + H+ (R02235, EC 1.5.1.3). Catalysed by dihydrofolate reductase: folA.
Folate => Tetrahydrofolate. Tetrahydrofolate + 2 NAD+ <=> Folate + 2 NADH + 2 H+ (R00937, EC 1.5.1.3). Catalysed by dihydrofolate reductase: folA.
Tetrahydrofolate <=> THF-L-glutamate. ATP + Tetrahydrofolate + L-Glutamate <=> ADP + Orthophosphate + THF-L-glutamate (R00942, EC 6.3.2.17). Catalysed by dihydrofolate synthase / folylpolyglutamate synthase: folC.
Folate => Tetrahydrofolate. Tetrahydrofolate + 2 NADP+ <=> Folate + 2 NADPH + 2 H+ (R00940, EC 1.5.1.3). Catalysed by dihydrofolate reductase: folA.
Dihydrofolate <=> Folate. Dihydrofolate + NADP+ <=> Folate + NADPH + H+ (R02236, EC 1.5.1.3). Catalysed by dihydrofolate reductase: folA.
7,8-Dihydrobiopterin => Tetrahydrobiopterin. Tetrahydrobiopterin + NADP+ <=> 7,8-Dihydrobiopterin + NADPH + H+ (R11765, EC 1.5.1.3). Catalysed by dihydrofolate reductase: folA.
Molybdoenzyme molybdenum cofactor => Guanylyl molybdenum cofactor. Molybdoenzyme molybdenum cofactor + GTP <=> Guanylyl molybdenum cofactor + Diphosphate (R11581, EC 2.7.7.77). Catalysed by molybdenum cofactor guanylyltransferase: mobA (SXYL_00686).
Chorismate => 4-Amino-4-deoxychorismate. Chorismate + L-Glutamine <=> 4-Amino-4-deoxychorismate + L-Glutamate (R01716, EC 2.6.1.85). Catalysed by para-aminobenzoate synthetase component II: SXYL_02138; para-aminobenzoate synthetase component I: SXYL_02137.
4-Amino-4-deoxychorismate => 4-Aminobenzoate. 4-Amino-4-deoxychorismate <=> 4-Aminobenzoate + Pyruvate (R05553, EC 4.1.3.38). Catalysed by 4-amino-4-deoxychorismate lyase: SXYL_02136.
THF-polyglutamate <=> THF-polyglutamate. ATP + THF-polyglutamate(n) + L-Glutamate <=> ADP + Orthophosphate + THF-polyglutamate(n+1) (R04241, EC 6.3.2.17). Catalysed by dihydrofolate synthase / folylpolyglutamate synthase: folC.

Modules complete in this genome
Tetrahydrofolate biosynthesis, GTP => THF (M00126)
Molybdenum cofactor biosynthesis, GTP => molybdenum cofactor (M00880)
PreQ1 biosynthesis, GTP => 7-Aminomethyl-7-deazaguanine (M00988)
